# Mismatch repair - Glutamicibacter sp. M10
KEGG pathway glm03430
Organism: Glutamicibacter sp. M10 (Prokaryotes > Bacteria > Actinomycetota > Glutamicibacter)
Projected from a reference pathway through KEGG orthologs, so not all of it need apply to this organism.
Only part of this genome's gene assignments is listed here.
Class: Genetic Information Processing > Replication and repair

[Genes]
* ligA (N6V40_15645): DNA ligase (NAD+) [K01972; EC 6.5.1.2]
* dnaE (N6V40_09370): DNA polymerase III subunit alpha [K02337; EC 2.7.7.7]
* dnaN (N6V40_02720): DNA polymerase III subunit beta [K02338; EC 2.7.7.7]
* holA (N6V40_11610): DNA polymerase III subunit delta [K02340; EC 2.7.7.7]
* N6V40_08970: 3'-5' exonuclease [K02342; EC 2.7.7.7]
* N6V40_08985: ATP-dependent helicase [K03657; EC 5.6.2.4]
